Pathway: Terpenoid backbone biosynthesis - Xenorhabdus bovienii SS-2004
KEGG pathway xbo00900
Organism: Xenorhabdus bovienii SS-2004 (Prokaryotes > Bacteria > Enterobacteria > Xenorhabdus)
The steps and any description are KEGG's general ones. This genome's genes are matched to them by orthology.
Class: Metabolism > Metabolism of terpenoids and polyketides

Terpenoids, also known as isoprenoids, are a large class of natural products consisting of isoprene (C5) units. There are two biosynthetic pathways, the mevalonate pathway and the non-mevalonate pathway or the MEP/DOXP pathway, for the terpenoid building blocks: isopentenyl diphosphate (IPP) and dimethylallyl diphosphate (DMAPP). The action of prenyltransferases then generates higher-order building blocks: geranyl diphosphate (GPP), farsenyl diphosphate (FPP), and geranylgeranyl diphosphate (GGPP), which are the precursors of monoterpenoids (C10), sesquiterpenoids (C15), and diterpenoids (C20), respectively. Condensation of these building blocks gives rise to the precursors of sterols (C30) and carotenoids (C40). The MEP/DOXP pathway is absent in higher animals and fungi, but in green plants the MEP/DOXP and mevalonate pathways co-exist in separate cellular compartments. The MEP/DOXP pathway, operating in the plastids, is responsible for the formation of essential oil monoterpenes and linalyl acetate, some sesquiterpenes, diterpenes, and carotenoids and phytol. The mevalonate pathway, operating in the cytosol, gives rise to triterpenes, sterols, and most sesquiterpenes.

C5 isoprenoid biosynthesis, non-mevalonate pathway (module M00096, partly present):
1) D-Glyceraldehyde 3-phosphate + Pyruvate <=> 1-Deoxy-D-xylulose 5-phosphate. Pyruvate + D-Glyceraldehyde 3-phosphate <=> 1-Deoxy-D-xylulose 5-phosphate + CO2 (R05636, EC 2.2.1.7). Catalysed by 1-deoxy-D-xylulose-5-phosphate synthase: dxs (XBJ1_1659).
2) 1-Deoxy-D-xylulose 5-phosphate => 2-C-Methyl-D-erythritol 4-phosphate. 2-C-Methyl-D-erythritol 4-phosphate + NADP+ <=> 1-Deoxy-D-xylulose 5-phosphate + NADPH + H+ (R05688, EC 1.1.1.267). Catalysed by 1-deoxy-D-xylulose-5-phosphate reductoisomerase: dxr (XBJ1_0593).
3) 2-C-Methyl-D-erythritol 4-phosphate => 4-(Cytidine 5'-diphospho)-2-C-methyl-D-erythritol. 2-C-Methyl-D-erythritol 4-phosphate + CTP <=> 4-(Cytidine 5'-diphospho)-2-C-methyl-D-erythritol + Diphosphate (R05633, EC 2.7.7.60). Catalysed by 2-C-methyl-D-erythritol 4-phosphate cytidylyltransferase: ispD (XBJ1_3603).
4) 4-(Cytidine 5'-diphospho)-2-C-methyl-D-erythritol => 2-Phospho-4-(cytidine 5'-diphospho)-2-C-methyl-D-erythritol. 4-(Cytidine 5'-diphospho)-2-C-methyl-D-erythritol + ATP <=> 2-Phospho-4-(cytidine 5'-diphospho)-2-C-methyl-D-erythritol + ADP (R05634, EC 2.7.1.148). Catalysed by 4-diphosphocytidyl-2-C-methyl-D-erythritol kinase: ispE (XBJ1_2199).
5) 2-Phospho-4-(cytidine 5'-diphospho)-2-C-methyl-D-erythritol => 2-C-Methyl-D-erythritol 2,4-cyclodiphosphate. 2-Phospho-4-(cytidine 5'-diphospho)-2-C-methyl-D-erythritol <=> 2-C-Methyl-D-erythritol 2,4-cyclodiphosphate + CMP (R05637, EC 4.6.1.12). Catalysed by 2-C-methyl-D-erythritol 2,4-cyclodiphosphate synthase: ispF (XBJ1_3602).
6) 2-C-Methyl-D-erythritol 2,4-cyclodiphosphate => 1-Hydroxy-2-methyl-2-butenyl 4-diphosphate. 2-C-Methyl-D-erythritol 2,4-cyclodiphosphate + 2 Reduced ferredoxin <=> 1-Hydroxy-2-methyl-2-butenyl 4-diphosphate + H2O + 2 Oxidized ferredoxin (R08689, EC 1.17.7.1). Catalysed by (E)-4-hydroxy-3-methylbut-2-enyl-diphosphate synthase: ispG (XBJ1_3007). Alternatively: 1-Hydroxy-2-methyl-2-butenyl 4-diphosphate + H2O + Oxidized flavodoxin <=> 2-C-Methyl-D-erythritol 2,4-cyclodiphosphate + Reduced flavodoxin (R10859, EC 1.17.7.3). Catalysed by (E)-4-hydroxy-3-methylbut-2-enyl-diphosphate synthase: ispG.
7) 1-Hydroxy-2-methyl-2-butenyl 4-diphosphate => Isopentenyl diphosphate. 1-Hydroxy-2-methyl-2-butenyl 4-diphosphate + 2 Reduced ferredoxin + 2 H+ <=> Isopentenyl diphosphate + 2 Oxidized ferredoxin + H2O (R05884, EC 1.17.7.4). Catalysed by 4-hydroxy-3-methylbut-2-en-1-yl diphosphate reductase: ispH (XBJ1_1723).
8) Isopentenyl diphosphate <=> Dimethylallyl diphosphate. Reaction R01123. No gene is listed for this step.

C10-C20 isoprenoid biosynthesis, bacteria (module M00364, partly present):
1) Dimethylallyl diphosphate + Isopentenyl diphosphate => Geranyl diphosphate. Dimethylallyl diphosphate + Isopentenyl diphosphate <=> Diphosphate + Geranyl diphosphate (R01658, EC 2.5.1.1). Catalysed by farnesyl diphosphate synthase: ispA (XBJ1_1658).
2) Geranyl diphosphate + Isopentenyl diphosphate => trans,trans-Farnesyl diphosphate. Geranyl diphosphate + Isopentenyl diphosphate <=> Diphosphate + trans,trans-Farnesyl diphosphate (R02003, EC 2.5.1.10). Catalysed by farnesyl diphosphate synthase: ispA.
3) trans,trans-Farnesyl diphosphate + Isopentenyl diphosphate => Geranylgeranyl diphosphate. Reaction R02061. No gene is listed for this step.

Further reactions:
  trans-Anhydromevalonate 5-phosphate => Isopentenyl phosphate. trans-Anhydromevalonate 5-phosphate <=> Isopentenyl phosphate + CO2 (R12895, EC 4.1.1.126). Catalysed by flavin prenyltransferase: ubiX (XBJ1_2958).
  1-Hydroxy-2-methyl-2-butenyl 4-diphosphate => Dimethylallyl diphosphate. Dimethylallyl diphosphate + 2 Oxidized ferredoxin + H2O <=> 1-Hydroxy-2-methyl-2-butenyl 4-diphosphate + 2 Reduced ferredoxin + 2 H+ (R08210, EC 1.17.7.4). Catalysed by 4-hydroxy-3-methylbut-2-en-1-yl diphosphate reductase: ispH.
  trans,trans-Farnesyl diphosphate => di-trans,poly-cis-Undecaprenyl diphosphate. trans,trans-Farnesyl diphosphate + 8 Isopentenyl diphosphate <=> di-trans,poly-cis-Undecaprenyl diphosphate + 8 Diphosphate (R06447, EC 2.5.1.31). Catalysed by undecaprenyl diphosphate synthase: ispU (XBJ1_0594).
  trans,trans-Farnesyl diphosphate => all-trans-Octaprenyl diphosphate. trans,trans-Farnesyl diphosphate + 5 Isopentenyl diphosphate <=> all-trans-Octaprenyl diphosphate + 5 Diphosphate (R09248, EC 2.5.1.90). Catalysed by octaprenyl-diphosphate synthase: ispB (XBJ1_0353).

Compounds on the reference map, across all species:
Pyruvate; Acetyl-CoA; D-Glyceraldehyde 3-phosphate; Isopentenyl diphosphate; Dimethylallyl diphosphate; Acetoacetyl-CoA; Geranyl diphosphate; Geranylgeranyl diphosphate; (S)-3-Hydroxy-3-methylglutaryl-CoA; (R)-Mevalonate; trans,trans-Farnesyl diphosphate; (R)-5-Phosphomevalonate; (2E,6E)-Farnesol; (R)-5-Diphosphomevalonate; all-trans-Hexaprenyl diphosphate; cis-1,4-Polyisoprene; 2-trans,6-trans-Farnesal; all-trans-Nonaprenyl diphosphate; all-trans-Octaprenyl diphosphate; all-trans-Heptaprenyl diphosphate; Protein C-terminal S-farnesyl-L-cysteine; di-trans,poly-cis-Undecaprenyl diphosphate; Protein C-terminal S-farnesyl-L-cysteine methyl ester; Phytyl diphosphate; ditrans,polycis-Polyprenyl diphosphate; Polyprenol; 2-C-Methyl-D-erythritol 4-phosphate; 4-(Cytidine 5'-diphospho)-2-C-methyl-D-erythritol; 2-Phospho-4-(cytidine 5'-diphospho)-2-C-methyl-D-erythritol; 1-Deoxy-D-xylulose 5-phosphate; 2-C-Methyl-D-erythritol 2,4-cyclodiphosphate; 1-Hydroxy-2-methyl-2-butenyl 4-diphosphate; Isoprene; 2-cis,6-trans-Farnesyl diphosphate; all-trans-Decaprenyl diphosphate; trans,octacis-Decaprenyl diphosphate; Farnesylcysteine; 2-cis,6-cis-Farnesyl diphosphate; tritrans,heptacis-Undecaprenyl diphosphate; trans,polycis-Polyprenyl diphosphate; S-Farnesyl protein; trans,trans-Farnesyl phosphate; Isopentenyl phosphate; (R)-Mevalonate 3-phosphate; (R)-Mevalonate 3,5-bisphosphate; trans-Anhydromevalonate 5-phosphate

Related pathways:
  Glycolysis / Gluconeogenesis; Ubiquinone and other terpenoid-quinone biosynthesis; Cysteine and methionine metabolism
